A KEGG organism pathway
Organism: Mycobacterium tuberculosis EAI5/NITR206 (Prokaryotes > Bacteria > Actinomycetota > Mycobacterium)
Derived from the reference map by orthology, which does not show that the pathway is active here.

## Reactions
* 5-Carboxy-2-pentenoyl-CoA => (3S)-3-Hydroxyadipyl-CoA. 5-Carboxy-2-pentenoyl-CoA + H2O <=> (3S)-3-Hydroxyadipyl-CoA (R06942, EC 4.2.1.17). Catalysed by enoyl-CoA hydratase: J114_05780, J114_13295, J114_07900, J114_16250; 3-hydroxyacyl-CoA dehydrogenase / enoyl-CoA hydratase / 3-hydroxybutyryl-CoA epimerase: J114_04585.
* (3S)-3-Hydroxyadipyl-CoA => 3-Oxoadipyl-CoA. (3S)-3-Hydroxyadipyl-CoA + NAD+ <=> 3-Oxoadipyl-CoA + NADH + H+ (R06941, EC 1.1.1.35). Catalysed by 3-hydroxyacyl-CoA dehydrogenase / enoyl-CoA hydratase / 3-hydroxybutyryl-CoA epimerase: J114_04585.
* Cyclohexane => Cyclohexanol. Cyclohexane + Oxygen + NADH + H+ <=> Cyclohexanol + NAD+ + H2O (R06945, EC 1.14.15.3). Catalysed by alkane 1-monooxygenase: J114_17435.

## Compounds on the reference map, across all species
Cyclohexanone; Cyclohexylamine; Cyclohexanol; 2-Hydroxycyclohexan-1-one; N-(6-Aminohexanoyl)-6-aminohexanoate; epsilon-Caprolactone; 3-Oxoadipyl-CoA; 6-Aminohexanoate; Cyclohexylsulfamate; 6-Hydroxyhexan-6-olide; trans-1,2-Cyclohexanediol; 1,8-Diazacyclotetradecane-2,9-dione; Adipate semialdehyde; 6-Hydroxyhexanoic acid; Adipate; Cyclohexane-1,2-dione; epsilon-Caprolactam; Cyclohexane; N-Cyclohexylformamide; Cyclohexyl isocyanide; cis-1,2-Cyclohexanediol; Adipyl-CoA; 5-Carboxy-2-pentenoyl-CoA; (3S)-3-Hydroxyadipyl-CoA; [N-(6-Aminohexanoyl)]n; 6-Aminohexanoate cyclic oligomer

The pathway described above: Caprolactam degradation - Mycobacterium tuberculosis EAI5/NITR206
KEGG pathway mtue00930
Class: Metabolism > Xenobiotics biodegradation and metabolism

## Related pathways
* Benzoate degradation
